# Folate transport and metabolism - Granulibacter bethesdensis CGDNIH4
KEGG pathway gbs04981
Organism: Granulibacter bethesdensis CGDNIH4 (Prokaryotes > Bacteria > Alphaproteobacteria > Granulibacter)
Genes are placed on KEGG's reference pathway by orthology. The organism may not use every step.
Class: Organismal Systems > Digestive system

[Genes]
* GbCGDNIH4_1094: 5-formyltetrahydrofolate cyclo-ligase [K01934; EC 6.3.3.2]
* GbCGDNIH4_1008: Serine hydroxymethyltransferase [K00600; EC 2.1.2.1]
* GbCGDNIH4_1976: Homocysteine S-methyltransferase [K00547; EC 2.1.1.10]
* GbCGDNIH4_0151: 5-methyltetrahydrofolate--homocysteine methyltransferase [K00548; EC 2.1.1.13]
